Porphyrin and chlorophyll metabolism in Synechocystis sp. PCC 6803 substr. Kazusa
Subsystem of No description (dengxiao01/model_contorl), a genome-scale metabolic model of Synechocystis sp. PCC 6803 substr. Kazusa. It holds 7 reactions and 7 genes.
The model file names no subsystems; reactions are grouped by the subsystem or pathway that their identifiers have in BiGG, VMH, KEGG or MetaCyc, so a group may be only a fragment of its pathway.

reaction | equation | compartment | EC | gene rule | PMID
mnxr109851 | 2 H(+) + Co-sirohydrochlorin ⇌ sirohydrochlorin + Co(2+) | generic compartment 1 | 4.99.1.3 | cbiX;sll0037 | -
mnxr109854 | 2 H(+) + 2 ADP + 2 L-glutamate + cob(II)yrinate a,c diamide + 2 phosphate ⇌ 2 L-glutamine + 2 ATP + cob(II)yrinate + 2 H2O | generic compartment 1 | 6.3.5.11 | cbiA;sll1501 | -
mnxr192341 | Co-precorrin-8X ⇌ cob(II)yrinate | generic compartment 1 | 5.4.1.2, 5.4.99.60 | cbiC;cobH;sll0916 | -
mnxr146715 | 2 (S)-S-adenosyl-L-methionine + uroporphyrinogen III ⇌ 2 S-adenosyl-L-homocysteine + H(+) + precorrin-2 | generic compartment 1 | 2.1.1.107 | cobA;sll0378 | -
mnxr153236 | (S)-S-adenosyl-L-methionine + Co-precorrin-5B ⇌ S-adenosyl-L-homocysteine + Co-precorrin-6A | generic compartment 1 | 2.1.1.195 | cbiD;slr1538 | -
mnxr109853 | NADH + H(+) + Co-precorrin-6A ⇌ Co-precorrin-6B + NAD(+) | generic compartment 1 | 1.3.1.106 | cbiJ;cobK;slr0252 | -
mnxr99561 | 4 H(+) + 4 Fe(2+) + O2 ⇌ 4 Fe(3+) + 2 H2O | generic compartment 1 | 1.16.3.1 | bfr;sll1341 | -

Genes: cbiX;sll0037, cbiJ;cobK;slr0252, cbiA;sll1501, cobA;sll0378, cbiD;slr1538, cbiC;cobH;sll0916, bfr;sll1341